Results_151012_glucose_0.25_iMM904_NADcorrected_1127_FTHFLm_YPD (tlawrence3/Tasmanian-Devil): Sphingolipid metabolism
Organism: Saccharomyces cerevisiae S288C
12 reactions and 2 genes.
The model file names no subsystems; reactions are grouped by the subsystem or pathway that their identifiers have in BiGG, VMH, KEGG or MetaCyc, so a group may be only a fragment of its pathway.

reaction | equation | compartment | EC | gene rule | PMID
Inositol phosphorylceramide  ceramide 1  24C  phospholipase C | H2O + 0.01 Inositol phosphorylceramide ceramide 1 24C yeast specific -> Ceramide 1 Sphinganinen C240 + H + 1D myo Inositol 1 phosphate | cytosol | - | ISC1 [YER019W] | -
Inositol phosphorylceramide synthase  ceramide 1  24C   yeast specific | Ceramide 1 Sphinganinen C240 + 0.01 phosphatidyl 1D myo inositol yeast specific -> 0.01 1 2 Diacylglycerol yeast specific + 0.01 Inositol phosphorylceramide ceramide 1 24C yeast specific | cytosol | - | AUR1 [YKL004W] | -
Inositol phosphorylceramide  ceramide 1  26C  phospholipase C | H2O + 0.01 Inositol phosphorylceramide ceramide 1 26C yeast specific -> Ceramide 1 Sphinganinen C260 + H + 1D myo Inositol 1 phosphate | cytosol | - | ISC1 [YER019W] | -
Inositol phosphorylceramide synthase  ceramide 1  26C   yeast specific | Ceramide 1 Sphinganinen C260 + 0.01 phosphatidyl 1D myo inositol yeast specific -> 0.01 1 2 Diacylglycerol yeast specific + 0.01 Inositol phosphorylceramide ceramide 1 26C yeast specific | cytosol | - | AUR1 [YKL004W] | -
Inositol phosphorylceramide  ceramide 2  24C  phospholipase C | H2O + 0.01 Inositol phosphorylceramide ceramide 2 24C yeast specific -> Ceramide 2 Phytosphingosinen C240 + H + 1D myo Inositol 1 phosphate | cytosol | - | ISC1 [YER019W] | -
Inositol phosphorylceramide synthase  ceramide 2  24C   yeast specific | Ceramide 2 Phytosphingosinen C240 + 0.01 phosphatidyl 1D myo inositol yeast specific -> 0.01 1 2 Diacylglycerol yeast specific + 0.01 Inositol phosphorylceramide ceramide 2 24C yeast specific | cytosol | - | AUR1 [YKL004W] | -
Inositol phosphorylceramide  ceramide 2  26C  phospholipase C | H2O + 0.01 Inositol phosphorylceramide ceramide 2 26C yeast specific -> Ceramide 2 Phytosphingosinen C260 + H + 1D myo Inositol 1 phosphate | cytosol | - | ISC1 [YER019W] | -
Inositol phosphoryceramide synthase  ceramide 2  26C   yeast specific | Ceramide 2 Phytosphingosinen C260 + 0.01 phosphatidyl 1D myo inositol yeast specific -> 0.01 1 2 Diacylglycerol yeast specific + 0.01 Inositol phosphorylceramide ceramide 2 26C yeast specific | cytosol | - | AUR1 [YKL004W] | -
Inositol phosphorylceramide  ceramide 3  24C  phospholipase C | H2O + 0.01 Inositol phosphorylceramide ceramide 3 24C yeast specific -> Ceramide 3 Phytosphingosinen C240OH + H + 1D myo Inositol 1 phosphate | cytosol | - | ISC1 [YER019W] | -
Inositol phosphorylceramide synthase  ceramide 3  24C   yeast specific | Ceramide 3 Phytosphingosinen C240OH + 0.01 phosphatidyl 1D myo inositol yeast specific -> 0.01 1 2 Diacylglycerol yeast specific + 0.01 Inositol phosphorylceramide ceramide 3 24C yeast specific | cytosol | - | AUR1 [YKL004W] | -
Inositol phosphorylceramide  ceramide 3  26C  phospholipase C | H2O + 0.01 Inositol phosphorylceramide ceramide 3 26C yeast specific -> Ceramide 3 Phytosphingosinen C260OH + H + 1D myo Inositol 1 phosphate | cytosol | - | ISC1 [YER019W] | -
Inositol phosphorylceramide synthase  ceramide 3  26C   yeast specific | Ceramide 3 Phytosphingosinen C260OH + 0.01 phosphatidyl 1D myo inositol yeast specific -> 0.01 1 2 Diacylglycerol yeast specific + 0.01 Inositol phosphorylceramide ceramide 3 26C yeast specific | cytosol | - | AUR1 [YKL004W] | -

Genes: ISC1, AUR1